Cationic antimicrobial peptide (CAMP) resistance - Roseateles sp. MS654
KEGG pathway roj01503
Organism: Roseateles sp. MS654 (Prokaryotes > Bacteria > Betaproteobacteria > Roseateles)
The steps and any description are KEGG's general ones. This genome's genes are matched to them by orthology.
Only part of this genome's gene assignments is listed here.
Class: Human Diseases > Drug resistance: antimicrobial

## Interactions and regulation (reference wiring, genes placed by orthology)
  lpxA activates KDO2-lipid A.

## Genes
  lpxA (ACO228_10315): UDP-N-acetylglucosamine acyltransferase [K00677; EC 2.3.1.129]
  ACO228_10195: phosphoethanolamine transferase [K03760; EC 2.7.8.43]
